Nucleotides in an organism or community that the file does not name
Subsystem of SRR9275334.asm1 (Gibbons-Lab/2021_microbiome_course_data), a genome-scale metabolic model of an organism or community that the file does not name. It holds 3 reactions and 1 gene.
The model file names no subsystems; reactions are grouped by the subsystem or pathway that their identifiers have in BiGG, VMH, KEGG or MetaCyc, so a group may be only a fragment of its pathway.

1. Adenylate kinase (d form)
   DAMP + DATP ⇌ 2 DADP  (cytosol)
   Genes: k141_47_27

2. Adenylate kinase
   CMP + CTP ⇌ 2 CDP  (cytosol)
   Genes: k141_47_27

3. Adenylate kinase
   CTP + DCMP ⇌ CDP + DCDP  (cytosol)
   Genes: k141_47_27